One subsystem of AGORA2 Acinetobacter baumannii AB405E4, a genome-scale metabolic model of Acinetobacter baumannii AB405E4, version 2.01: 3 reactions and 2 genes.

- Guanine + 5-Phospho-alpha-D-ribose 1-diphosphate => GMP + Diphosphate in the cytosol. Guanine Phosphoribosyltransferase (EC 2.4.2.22, 2.4.2.7, 2.4.2.8), encoded by B822_RS0113895. Rhea 25427; KEGG R01229; MetaNetX MNXR100409.
- Hypoxanthine + 5-Phospho-alpha-D-ribose 1-diphosphate => IMP + Diphosphate in the cytosol. Hypoxanthine Phosphoribosyltransferase (Hypoxanthine) (EC 2.4.2.8), encoded by B822_RS0113895. Rhea 17976; KEGG R01132; MetaNetX MNXR100752.
- 5-Phospho-alpha-D-ribose 1-diphosphate + uracil => Diphosphate + UMP in the cytosol. uracil phosphoribosyltransferase (EC 2.4.2.9), encoded by unknown gene and B822_RS0111990. KEGG R00966; MetaNetX MNXR105142.

Subsystem: Nucleotide salvage pathway